One subsystem of 796942.0 (lanl/friendlyNets), a genome-scale metabolic model of Stomatobaculum longum: 12 reactions and 9 genes.
The model file names no subsystems; reactions are grouped by the subsystem or pathway that their identifiers have in BiGG, VMH, KEGG or MetaCyc, so a group may be only a fragment of its pathway.

1. N-Ribosylnicotinamide:orthophosphate ribosyltransferase, EC 2.4.2.1
   N-Ribosylnicotinamide + Phosphate <=> H+ + Nicotinamide + Ribose 1-phosphate  (cytosol)
   Genes: EHO18699.1

2. Nicotinamide amidohydrolase, EC 3.5.1.19, 3.5.1.4
   Nicotinamide + H2O => Niacin + NH3  (cytosol)
   Genes: EHO16023.1

3. nicotinic acid mononucleotide pyrophosphorylase, EC 2.4.2.11, 6.3.4.21
   H2O + ATP + PRPP + Niacin => ADP + Phosphate + PPi + H+ + Nicotinate ribonucleotide  (cytosol)
   Genes: EHO17670.1

4. Nicotinate D-ribonucleotide phosphohydrolase, EC 3.1.3.5
   Nicotinate ribonucleotide + H2O => Nicotinate D-ribonucleoside + Phosphate  (cytosol)
   Genes: EHO16549.1

5. Nicotinate D-ribonucleoside:orthophosphate ribosyltransferase, EC 2.4.2.1
   Phosphate + Nicotinate D-ribonucleoside <=> H+ + Niacin + Ribose 1-phosphate  (cytosol)
   Genes: EHO18699.1

6. Nicotinate D-ribonucleotide:diphosphate phosphoribosyltransferase, EC 2.4.2.11
   PPi + Nicotinate ribonucleotide <=> PRPP + Niacin  (cytosol)
   Genes: EHO17670.1

7. Nicotinamide-D-ribonucleotide amidohydrolase, EC 3.5.1.42
   Nicotinamide ribonucleotide + H2O <=> NH3 + Nicotinate ribonucleotide  (cytosol)
   Genes: EHO18088.1

8. ATP:nicotinamide-nucleotide adenylyltransferase, EC 2.7.7.1, 2.7.7.18
   ATP + Nicotinate ribonucleotide <=> Deamido-NAD + PPi  (cytosol)
   Genes: EHO18113.1

9. deamido-NAD+:ammonia ligase (AMP-forming), EC 6.3.1.5, 6.3.5.1
   ATP + NH3 + Deamido-NAD => NAD + PPi + AMP + 2 H+  (cytosol)
   Genes: EHO18165.1

10. NAD+ phosphohydrolase, EC 3.6.1.22, 3.6.1.9
   H2O + NAD => AMP + 2 H+ + Nicotinamide ribonucleotide  (cytosol)
   Genes: EHO17671.1

11. ATP:nicotinamide-nucleotide adenylyltransferase, EC 2.7.7.1, 2.7.7.18
   ATP + Nicotinamide ribonucleotide => NAD + PPi  (cytosol)
   Genes: EHO18113.1

12. ATP:NAD+ 2'-phosphotransferase, EC 2.7.1.23
   ATP + NAD => NADP + ADP + H+  (cytosol)
   Genes: EHO17703.1

Genes: EHO16549.1, EHO18088.1, EHO16023.1, EHO18113.1, EHO18699.1, EHO17670.1, EHO17671.1, EHO17703.1, EHO18165.1

Subsystem: Nicotinate and nicotinamide metabolism